Beta-alanine metabolism in Campylobacter coli 1948
Subsystem of AGORA2 Campylobacter coli 1948, a genome-scale metabolic model of Campylobacter coli 1948, version 2.01. It holds 7 reactions and 9 genes.

1. 2,2-iminodipropanoate:NAD+ oxidoreductase (L-alanine-forming) (22IDPOR)
   Alanopine + H2O + NAD+ ⇌ L-alanine + H+ + NADH + Pyruvate  (cytosol)
   Genes: WP_002807375.1

2. 2,3-diaminopropanoate ammonia-lyase (23DAPAL)
   2,3-diaminopropionate + H2O ⇌ 2 Ammonium + Pyruvate  (cytosol)
   Genes: WP_002780366.1

3. Aminobutyraldehyde Dehydrogenase (ABUTD), EC 1.2.1.-, 1.2.1.19, 1.2.1.3
   4-Aminobutanal + H2O + NAD+ → 4-Aminobutanoate + 2 H+ + NADH  (cytosol)
   Genes: WP_004291999.1 or (WP_002783302.1 or CCO61_RS00750) or CCO61_RS08225

4. 4-Aminobutyraldehyde:nad[c]+ oxidoreductase (ABUTR), EC 1.2.1.3
   4-Aminobutanal + H2O + NADP+ ⇌ 4-Aminobutanoate + 2 H+ + NADPH  (cytosol)
   Genes: WP_004291999.1

5. Aspartate 1-Decarboxylase (ASP1DC), EC 4.1.1.11, 4.1.1.15
   L-aspartate + H+ → beta-alanine + CO2  (cytosol)
   Genes: 887296.3.1336.peg

6. beta-Alanyl-CoA cmmonia-lyase (BACOAAL)
   beta-Alanyl-CoA ⇌ H+ + Ammonium + acryloyl-CoA(4-)  (cytosol)
   Genes: WP_002820299.1 or CCO61_RS02925

7. Beta-Aminopropion Aldehyde:NAD+ Oxidoreductase (BAMPPALDOX)
   beta-Aminopropion aldehyde + H2O + NAD+ → beta-alanine + 2 H+ + NADH  (cytosol)
   Genes: WP_004291999.1 or CCO61_RS08225

Genes: WP_002807375.1, WP_002780366.1, WP_004291999.1, WP_002783302.1, CCO61_RS00750, CCO61_RS08225, 887296.3.1336.peg, WP_002820299.1, CCO61_RS02925